A KEGG organism pathway
Organism: Devosia sp. SD17-2 (Prokaryotes > Bacteria > Alphaproteobacteria > Devosia)
Genes are placed on KEGG's reference pathway by orthology. The organism may not use every step.
Only part of this genome's gene assignments is listed here.

Reactions
* Ubiquinone + NADH + H+ => Ubiquinol + NAD+. Ubiquinone + NADH + H+ + 4 H+ <=> Ubiquinol + NAD+ + 4 H+ (R11945, EC 7.1.1.2). Catalysed by NADH-quinone oxidoreductase subunit A: NYQ88_10520; NADH-quinone oxidoreductase subunit F: nuoF (NYQ88_10550); NADH-quinone oxidoreductase subunit H: nuoH (NYQ88_10560); NADH-quinone oxidoreductase subunit I: nuoI (NYQ88_10565).

Other genes on the map
* atpA (NYQ88_01595): F-type H+/Na+-transporting ATPase subunit alpha [K02111; EC 7.1.2.2, 7.2.2.1]
* atpD (NYQ88_01605): F-type H+/Na+-transporting ATPase subunit beta [K02112; EC 7.1.2.2, 7.2.2.1]

Name of this pathway: Oxidative phosphorylation - Devosia sp. SD17-2
KEGG pathway devs00190
Class: Metabolism > Energy metabolism

Modules complete in this genome
* NADH:quinone oxidoreductase, prokaryotes (M00144)
* F-type ATPase, prokaryotes and chloroplasts (M00157)
